AGORA2 Staphylococcus aureus M0334: Fructose and mannose metabolism
Organism: Staphylococcus aureus M0334
6 reactions and 6 genes.

reaction | equation | compartment | EC | gene rule | PMID
FBA2: D-Fructose 1-Phosphate D-Glyceraldehyde-3-Phosphate-Lyase | D-Fructose 1-phosphate ⇌ Dihydroxyacetone phosphate + D-Glyceraldehyde | cytosol | 4.1.2.13 | UGS_RS05155 | -
HEX4: Hexokinase (D-Mannose:ATP) | ATP + D-Mannose → ADP + H+ + D-Mannose 6-phosphate | cytosol | 2.7.1.1, 2.7.1.7 | - | -
MAN6PI: Mannose-6-Phosphate Isomerase | D-Mannose 6-phosphate ⇌ D-Fructose 6-phosphate | cytosol | 5.3.1.8 | UGS_RS07705 or UGS_RS05245 | -
M1PD: mannitol-1-phosphate 5-dehydrogenase | D-Mannitol 1-phosphate + NAD+ ⇌ D-Fructose 6-phosphate + H+ + NADH | cytosol | 1.1.1.17 | UGS_RS05320 | -
PMANM: Phosphomannomutase | D-Mannose 1-phosphate ⇌ D-Mannose 6-phosphate | cytosol | 5.4.2.8 | UGS_RS06955 | -
HEX7: Hexokinase (D-Fructose:ATP) | ATP + D-Fructose → ADP + D-Fructose 6-phosphate + H+ | cytosol | 2.7.1.1, 2.7.1.4 | UGS_RS04720 | -